One subsystem of AGORA2 Escherichia coli 2846750, a genome-scale metabolic model of Escherichia coli 2846750, version 2.01: 5 reactions and 2 genes.

1. GD1b synthase
   CMP-N-acetyl-beta-neuraminate(2-) + ganglioside GM1 <=> CMP + GD1b + H+  (cytosol)
   Genes: EC2846750_RS02150

2. GD2 synthase
   N-Acetyl-D-galactosaminyl-1,4-beta-N-acetylneuraminyl-2,3-alpha-D- galactosyl-1,4-beta-D-glucosylceramide + CMP-N-acetyl-beta-neuraminate(2-) <=> CMP + GD2 + H+  (cytosol)
   Genes: EC2846750_RS02150

3. GQ1 synthase
   CMP-N-acetyl-beta-neuraminate(2-) + GT1a <=> CMP + GQ1 + H+  (cytosol)
   Genes: EC2846750_RS02150

4. GT1b synthase
   CMP-N-acetyl-beta-neuraminate(2-) + N-acetylneuraminosyl-D-galactosyl-N-acetyl-D-galactosaminyl-(N-acetylneuraminosyl)-D-galactosyl-D-glucosylceramide dianion <=> CMP + GT1b + H+  (cytosol)
   Genes: EC2846750_RS02150

5. Sialidase, Cytosol (Neu2)
   GT1b + H2O => N-acetylneuraminate + GD1b  (cytosol)
   Genes: WP_000871505.1

Subsystem: O-glycan degradation